1807752.0 (lanl/friendlyNets): Porphyrin and chlorophyll metabolism
Organism: Bacteroidales bacterium H4
15 reactions and 2 genes.
The model file names no subsystems; reactions are grouped by the subsystem or pathway that their identifiers have in BiGG, VMH, KEGG or MetaCyc, so a group may be only a fragment of its pathway.

1. ATP:cob(I)yrinic acid-a,c-diamide Cobeta-adenosyltransferase, EC 2.5.1.17
   Cob(I)yrinate diamide + ATP + H+ => Triphosphate + Adenosyl cobyrinate diamide  (cytosol)
   Genes: MDA3821715.1

2. L-Glutamate:tRNA(Glu) ligase (AMP-forming), EC 6.1.1.17, 6.1.1.24
   tRNA-Glu + ATP + L-Glutamate => L-Glutamyl-tRNA-Glu + PPi + AMP + H+  (cytosol)
   Genes: MDA3822077.1

3. ATP:cobinamide Cobeta-adenosyltransferase, EC 2.5.1.17
   Cobinamide + ATP + H+ => Adenosyl cobinamide + Triphosphate  (cytosol)
   Genes: MDA3821715.1

4. Adenosyl cobinamide kinase, EC 2.7.1.156
   ATP + Adenosyl cobinamide => Adenosyl cobinamide phosphate + ADP + H+  (cytosol)

5. Adenosyl cobinamide phosphate guanyltransferase, EC 2.7.7.62
   GTP + Adenosyl cobinamide phosphate => Adenosylcobinamide-GDP + PPi + H+  (cytosol)

6. Adenosylcobalamin 5'-phosphate synthase, EC 2.7.8.26
   alpha-Ribazole + Adenosylcobinamide-GDP => H+ + GMP + Calomide  (cytosol)

7. ATP:cob(I)alamin Co-beta-adenosyltransferase, EC 2.5.1.17
   ATP + Cbl => Calomide + Triphosphate  (cytosol)
   Genes: MDA3821715.1

8. 5-aminolevulinate hydro-lyase (adding 5-aminolevulinate and cyclizing; porphobilinogen-forming), EC 4.2.1.24
   2 5-Aminolevulinate => 2 H2O + H+ + Porphobilinogen  (cytosol)

9. porphobilinogen:(4-[2-carboxyethyl]-3-[carboxymethyl]pyrrol-2-yl)methyltransferase (hydrolysing), EC 2.5.1.61, 4.3.1.8
   4 Porphobilinogen + H2O => Hydroxymethylbilane + 4 NH3  (cytosol)

10. Hydroxymethylbilane hydro-lyase(cyclizing), EC 4.2.1.75
   Hydroxymethylbilane => UroporphyrinogenIII + H2O  (cytosol)

11. S-Adenosyl-L-methionine:uroporphyrin-III C-methyltransferase, EC 2.1.1.107
   2 S-Adenosyl-L-methionine + UroporphyrinogenIII => 2 S-Adenosyl-homocysteine + H+ + Precorrin 2  (cytosol)

12. S-Adenosyl-L-methionine:uroporphyrin-III C-methyltransferase, EC 1.3.1.76
   Precorrin 2 + NAD => Sirohydrochlorin + NADH + 2 H+  (cytosol)

13. S-Adenosyl-L-methionine:uroporphyrin-III C-methyltransferase, EC 4.99.1.4
   Sirohydrochlorin + Fe2+ => 2 H+ + Siroheme  (cytosol)

14. Nicotinate-nucleotide:dimethylbenzimidazole phospho-D-ribosyltransferase, EC 2.4.2.21
   Nicotinate ribonucleotide + Dimethylbenzimidazole => H+ + Niacin + alpha-Ribazole 5'-phosphate  (cytosol)

15. alpha-ribazole 5-phosphate phosphatase, EC 3.1.3.73
   alpha-Ribazole 5'-phosphate + H2O => alpha-Ribazole + Phosphate  (cytosol)

Genes: MDA3821715.1, MDA3822077.1